pa_reduced.xml (maxm4/paSAmcs): genome-scale metabolic model of an organism or community that the file does not name
File pa_reduced.xml in the GitHub repository maxm4/paSAmcs.

The model has 470 reactions, 288 metabolites and 0 genes. Metabolites by compartment: cytosol 214, extracellular space 38, ext 36.
The model file names no subsystems; reactions are grouped by the subsystem or pathway that their identifiers have in BiGG, VMH, KEGG or MetaCyc, so a group may be only a fragment of its pathway.

Subsystems (reactions, genes):
- Reactions with no subsystem: 309, 0
- Transport: 161, 0